AGORA2 Streptococcus pneumoniae Hungary19A 6: Vitamin B6 metabolism
Organism: Streptococcus pneumoniae Hungary19A 6
4 reactions and 5 genes.

- H2O + O-Phospho-4-hydroxy-L-threonine -> 4-Hydroxy-L-threonine + phosphate in the cytosol. 4-Hydroxy-L-threonine synthase (EC 4.2.3.1), encoded by SPH_RS10885.
- D-Erythrose 4-phosphate + H2O + NAD+ <-> 4-Phospho-D-erythronate + 2 H+ + NADH in the cytosol. Erythrose 4-phosphate dehydrogenase (EC 1.2.1.72), encoded by 487214.5.2158.peg.
- Glyceraldehyde 3-phosphate + L-glutamine + D-ribulose 5-phosphate(2-) -> L-glutamate + 3 H2O + H+ + phosphate + Pyridoxal 5-phosphate in the cytosol. Pyridoxine biosynthesis glutamine amidotransferase (EC 2.4.2.-), encoded by SPH_RS07670 or SPH_RS07675.
- ATP + Pyridoxal -> ADP + H+ + Pyridoxal 5-phosphate in the cytosol. Pyridoxal Kinase (EC 2.7.1.35), encoded by 487214.5.1714_12.peg.

Genes: SPH_RS10885, 487214.5.2158.peg, SPH_RS07670, SPH_RS07675, 487214.5.1714_12.peg